One subsystem of blankName (saracardoso/Metabolic_Models), a genome-scale metabolic model of Homo sapiens: 4034 reactions and 586 genes (part 19 of 21).

- (9E)-octadecenoylcarnitine [cytosol] + Na+ [cytosol] -> Na+ [extracellular] + (9E)-octadecenoylcarnitine [extracellular]. Transport of Elaidic Carnitine, Sodium Symport (EC 3.1.1.4), no gene assigned. Closed in the default model.
- (9E)-octadecenoylcarnitine [extracellular] <-> (9E)-octadecenoylcarnitine [cytosol]. Transport of Elaidic Carnitine, no gene assigned.
- (9E)-octadecenoylcarnitine [cytosol] -> (9E)-octadecenoylcarnitine [extracellular]. Transport of Elaidic Carnitine by Diffusion, no gene assigned. Closed in the default model.
- Na+ [cytosol] + tetradecenoylcarnitine(5) [cytosol] -> Na+ [extracellular] + tetradecenoylcarnitine(5) [extracellular]. Transport of Tetradecanoyl Carnitine, Sodium Symport (EC 3.1.1.4), no gene assigned. Closed in the default model.
- tetradecenoylcarnitine(5) [extracellular] <-> tetradecenoylcarnitine(5) [cytosol]. Transport of Tetradecanoyl Carnitine, no gene assigned.
- 12(S)-HPETE [cytosol] + ATP [cytosol] + H2O [cytosol] -> 12(S)-HPETE [extracellular] + ADP [cytosol] + H+ [cytosol] + Pi [cytosol]. Transport of 12-Hydroperoxyeicosa-5, 8, 10, 14-Tetraenoate, by FATP (EC 3.1.1.4), no gene assigned. PMID 9831619, 5555776, 23104810. Closed in the default model.
- 12(S)-HPETE [extracellular] -> 12(S)-HPETE [cytosol]. Transport of 12-Hydroperoxyeicosa-5, 8, 10, 14-Tetraenoate, by Diffusion, no gene assigned. PMID 17494091, 17164132, 8593700.
- 15(S)-HPETE [cytosol] + ATP [cytosol] + H2O [cytosol] -> ADP [cytosol] + H+ [cytosol] + Pi [cytosol] + 15(S)-HPETE [extracellular]. Transport of 15(S)-HPETE, Active Transport (EC 3.1.1.4), no gene assigned. PMID 23104810. Closed in the default model.
- 15(S)-HPETE [extracellular] -> 15(S)-HPETE [cytosol]. Transport of 15(S)-HPETE, Diffusion, no gene assigned. PMID 17494091, 17164132, 8593700.
- 5-aminolevulinate [cytosol] + 2 H+ [cytosol] -> 2 H+ [extracellular] + 5-aminolevulinate [extracellular]. Transport of 5-Amino-4-Oxopentanoate, Proton Symport (EC 3.1.1.4), no gene assigned. PMID 11752223. Closed in the default model.
- H+ [extracellular] + 5-aminolevulinate [extracellular] -> 5-aminolevulinate [cytosol] + H+ [cytosol]. 5-Aminolevulinate Transport in via Proton Symport, no gene assigned. PMID 21749716.
- 11,12-EET [cytosol] + ATP [cytosol] + H2O [cytosol] -> ADP [cytosol] + H+ [cytosol] + Pi [cytosol] + 11,12-EET [extracellular]. Transport of 11, 12-EET, FATP, no gene assigned. PMID 23104810. Closed in the default model.
- 11,12-EET [extracellular] -> 11,12-EET [cytosol]. Transport of 11, 12-EET, Diffusion, no gene assigned. PMID 17494091, 17164132, 8593700.
- 14,15-EET [cytosol] + ATP [cytosol] + H2O [cytosol] -> ADP [cytosol] + H+ [cytosol] + Pi [cytosol] + 14,15-EET [extracellular]. Transport of 14, 15-EET, Active Transport, no gene assigned. PMID 9831619, 5555776, 23104810. Closed in the default model.
- 14,15-EET [extracellular] -> 14,15-EET [cytosol]. Transport of 14, 15-EET, Diffusion, no gene assigned. PMID 17494091, 17164132, 8593700.
- 12(S)-HHT [cytosol] + ATP [cytosol] + H2O [cytosol] -> ADP [cytosol] + H+ [cytosol] + Pi [cytosol] + 12(S)-HHT [extracellular]. Transport of 12S-HHT, FATP, no gene assigned. PMID 24653705, 9831619, 5555776, 23104810.
- 12(S)-HHT [extracellular] -> 12(S)-HHT [cytosol]. Transport of 12S-HHT by Diffusion, no gene assigned. PMID 17494091, 17164132, 8593700. Closed in the default model.
- 15(S)-HETrE [cytosol] + ATP [cytosol] + H2O [cytosol] -> ADP [cytosol] + H+ [cytosol] + Pi [cytosol] + 15(S)-HETrE [extracellular]. Transport of 15-Hydroxy- (8Z, 11Z, 13E)-Eicosatrienoate, Active Transport, no gene assigned. PMID 24653705, 9831619, 5555776, 23104810.
- ATP [cytosol] + H2O [cytosol] + 15(S)-HETrE [extracellular] -> 15(S)-HETrE [cytosol] + ADP [cytosol] + H+ [cytosol] + Pi [cytosol]. Transport of 15-Hydroxy- (8Z, 11Z, 13E)-Eicosatrienoate, Active, encoded by SLC27A5 or SLC27A6 or SLC27A1 or SLC27A2 or SLC27A3 or SLC27A4. PMID 16868315, 17901542, 16357361, 17495600. Closed in the default model.
- 15(S)-HEPE [cytosol] + ATP [cytosol] + H2O [cytosol] -> ADP [cytosol] + H+ [cytosol] + Pi [cytosol] + 15(S)-HEPE [extracellular]. Transport of 15(S)-HEPE, Active Transport, no gene assigned. PMID 24653705, 9831619, 5555776, 23104810. Closed in the default model.
- 15(S)-HEPE [extracellular] -> 15(S)-HEPE [cytosol]. Transport of 15(S)-HEPE, Diffusion, no gene assigned. PMID 17494091, 17164132, 8593700.
- 14,15-DiHETE [cytosol] + ATP [cytosol] + H2O [cytosol] -> ADP [cytosol] + H+ [cytosol] + Pi [cytosol] + 14,15-DiHETE [extracellular]. Transport of 14, 15-DIHETE, Active Transport, no gene assigned. PMID 24653705, 9831619, 5555776, 23104810. Closed in the default model.
- 14,15-DiHETE [extracellular] -> 14,15-DiHETE [cytosol]. Transport of 14, 15-DIHETE, Diffusion, no gene assigned. PMID 17494091, 17164132, 8593700.
- chloride [extracellular] + malonate [cytosol] -> chloride [cytosol] + malonate [extracellular]. Malonate Transport, Antiport with Chloride, no gene assigned. PMID 3627105. Closed in the default model.
- chloride [extracellular] + 2 Na+ [extracellular] + L-cysteate [extracellular] -> chloride [cytosol] + L-cysteate [cytosol] + 2 Na+ [cytosol]. Transport of L-Cysteate, Taurine Transport System, no gene assigned. PMID 4716833. Closed in the default model.
- L-cysteate [cytosol] -> L-cysteate [mitochondria]. Transport of L-Cysteate, Diffusion, no gene assigned.
- P-Cresol Sulfate [cytosol] -> P-Cresol Sulfate [extracellular]. Secretion of P-Cresol Sulfate, no gene assigned. PMID 21343587. Closed in the default model.
- P-Cresol Sulfate [extracellular] -> P-Cresol Sulfate [cytosol]. Uptake of P-Cresol Sulfate, no gene assigned. PMID 21343587. Closed in the default model.
- 3-Hydroxycinnamic Acid [extracellular] -> 3-Hydroxycinnamic Acid [cytosol]. 3-Hydroxycinnamic Acid Uptake, no gene assigned. PMID 12904817. Closed in the default model.
- 3-Hydroxycinnamic Acid [cytosol] -> 3-Hydroxycinnamic Acid [extracellular]. 3-Hydroxycinanmic Acid Secretion, no gene assigned. PMID 12904817. Closed in the default model.
- 3-Hydroxyphenylpropionic Acid (3-Hppa) [extracellular] -> 3-Hydroxyphenylpropionic Acid (3-Hppa) [cytosol]. 3-Hydroxyphenylpropionic Acid Uptake, no gene assigned. PMID 12904817, 12663291. Closed in the default model.
- 3-Hydroxyphenylpropionic Acid (3-Hppa) [cytosol] -> 3-Hydroxyphenylpropionic Acid (3-Hppa) [extracellular]. 3-Hydroxyphenylpropionic Acid Secretion, no gene assigned. PMID 12904817, 12663291. Closed in the default model.
- normetanephrine [extracellular] -> normetanephrine [cytosol]. Transport of L-Normetanephrine, no gene assigned. PMID 24870542. Closed in the default model.
- 2 ATP [cytosol] + 2 H2O [cytosol] + 3 normetanephrine [cytosol] -> 2 ADP [cytosol] + 2 H+ [cytosol] + 2 Pi [cytosol] + 3 normetanephrine [extracellular]. L-Normetanephrine Seceretion via Secretory Vesicle (ATP Driven), no gene assigned. PMID 21749716.
- H+ [extracellular] + N-acetylneuraminate [extracellular] -> H+ [cytosol] + N-acetylneuraminate [cytosol]. N-Acetylneuraminate Proton Symport (EC 3.1.4.12), no gene assigned. PMID 21749716.
- N-acetylneuraminate [cytosol] -> N-acetylneuraminate [extracellular]. N-Acetylneuraminate Export, no gene assigned. PMID 25901891. Closed in the default model.
- PI pool [cytosol] -> PI pool [extracellular]. Transport of 1-Phosphatidyl-1D-Myo-Inositol, no gene assigned. PMID 8145081. Closed in the default model.
- PI pool [extracellular] -> PI pool [cytosol]. Transport of 1-Phosphatidyl-1D-Myo-Inositol, Vescicular (EC 3.6.3.44, 3.6.3.1), no gene assigned. PMID 10856719.
- 1-Palmitoylglycerophosphoinositol [cytosol] -> 1-Palmitoylglycerophosphoinositol [extracellular]. Transport of 1-Palmitoylglycerophosphoinositol, no gene assigned. PMID 8145081. Closed in the default model.
- 1-Palmitoylglycerophosphoinositol [extracellular] -> 1-Palmitoylglycerophosphoinositol [cytosol]. Transport of 1-Palmitoylglycerophosphoinositol, Vescicular, no gene assigned. PMID 10856719. Closed in the default model.
- 1-Arachidonoylglycerophosphoinositol [cytosol] -> 1-Arachidonoylglycerophosphoinositol [extracellular]. Transport of 1-Arachidonoylglycerophosphoinositol, no gene assigned. PMID 8145081. Closed in the default model.
- 1-Arachidonoylglycerophosphoinositol [extracellular] -> 1-Arachidonoylglycerophosphoinositol [cytosol]. Transport of 1-Arachidonoylglycerophosphoinositol, Vescicular, no gene assigned. PMID 10856719. Closed in the default model.
- 1-Stearoylglycerophosphoinositol [cytosol] -> 1-Stearoylglycerophosphoinositol [extracellular]. Transport of 1-Stearoylglycerophosphoinositol, no gene assigned. PMID 8145081. Closed in the default model.
- 1-Stearoylglycerophosphoinositol [extracellular] -> 1-Stearoylglycerophosphoinositol [cytosol]. Transport of 1-Stearoylglycerophosphoinositol, Vescicular, no gene assigned. PMID 10856719. Closed in the default model.
- ATP [cytosol] + H2O [cytosol] + 1-Docosahexenoylglycerophosphocholine (Delta 4, 7, 10, 13, 16, 19), Sn1-Lpc (22:6) [cytosol] -> ADP [cytosol] + H+ [cytosol] + Pi [cytosol] + 1-Docosahexenoylglycerophosphocholine (Delta 4, 7, 10, 13, 16, 19), Sn1-Lpc (22:6) [extracellular]. Transport of 1-Docosahexenoylglycerophosphocholine (Delta 4, 7, 10, 13, 16, 19), Sn1-Lpc (22:6) (EC 3.6.3.44, 3.6.3.1), encoded by ABCB4 or ATP8B1 or ATP8B2 or ABCA1 or ATP10A. PMID 9070263, 11355874, 25947375. Closed in the default model.
- 1-Docosahexenoylglycerophosphocholine (Delta 4, 7, 10, 13, 16, 19), Sn1-Lpc (22:6) [extracellular] -> 1-Docosahexenoylglycerophosphocholine (Delta 4, 7, 10, 13, 16, 19), Sn1-Lpc (22:6) [cytosol]. Transport of 1-Docosahexenoylglycerophosphocholine (Delta 4, 7, 10, 13, 16, 19), Sn1-Lpc (22:6), Vescicular (EC 3.6.3.44, 3.6.3.1), no gene assigned. PMID 10856719. Closed in the default model.
- ATP [cytosol] + H2O [cytosol] + 2-Linoleoylglycerophosphocholine [cytosol] -> ADP [cytosol] + H+ [cytosol] + Pi [cytosol] + 2-Linoleoylglycerophosphocholine [extracellular]. Transport of 2-Linoleoylglycerophosphocholine (EC 3.6.3.44, 3.6.3.1), encoded by ABCB4 or ATP8B1 or ATP8B2 or ABCA1 or ATP10A. PMID 9070263, 11355874, 25947375. Closed in the default model.
- 2-Linoleoylglycerophosphocholine [extracellular] -> 2-Linoleoylglycerophosphocholine [cytosol]. Transport of 2-Linoleoylglycerophosphocholine, Vescicular, no gene assigned. PMID 10856719. Closed in the default model.
- ATP [cytosol] + H2O [cytosol] + 2-Oleoylglycerophosphocholine [cytosol] -> ADP [cytosol] + H+ [cytosol] + Pi [cytosol] + 2-Oleoylglycerophosphocholine [extracellular]. Transport of 2-Oleoylglycerophosphocholine (EC 3.6.3.44, 3.6.3.1), encoded by ABCB4 or ATP8B1 or ATP8B2 or ABCA1 or ATP10A. PMID 9070263, 11355874, 25947375. Closed in the default model.
- 2-Oleoylglycerophosphocholine [extracellular] -> 2-Oleoylglycerophosphocholine [cytosol]. Transport of 2-Oleoylglycerophosphocholine, Vescicular, no gene assigned. PMID 10856719. Closed in the default model.
- ATP [cytosol] + H2O [cytosol] + 2-Stearoylglycerophosphocholine [cytosol] -> ADP [cytosol] + H+ [cytosol] + Pi [cytosol] + 2-Stearoylglycerophosphocholine [extracellular]. Transport of 2-Stearoylglycerophosphocholine (EC 3.6.3.44, 3.6.3.1), encoded by ABCB4 or ATP8B1 or ATP8B2 or ABCA1 or ATP10A. PMID 9070263, 11355874, 25947375. Closed in the default model.
- 2-Stearoylglycerophosphocholine [extracellular] -> 2-Stearoylglycerophosphocholine [cytosol]. Transport of 2-Stearoylglycerophosphocholine, Vescicular, no gene assigned. PMID 10856719. Closed in the default model.
- ATP [cytosol] + H2O [cytosol] + 1-Arachidonoyl-Glycero-3-Phosphocholine [cytosol] -> ADP [cytosol] + H+ [cytosol] + Pi [cytosol] + 1-Arachidonoyl-Glycero-3-Phosphocholine [extracellular]. Transport of 1-Arachidonoyl-Glycero-3-Phosphocholine (EC 3.6.3.44, 3.6.3.1), encoded by ABCB4 or ATP8B1 or ATP8B2 or ABCA1 or ATP10A. PMID 9070263, 11355874, 25947375. Closed in the default model.
- 1-Arachidonoyl-Glycero-3-Phosphocholine [extracellular] -> 1-Arachidonoyl-Glycero-3-Phosphocholine [cytosol]. Transport of 1-Arachidonoyl-Glycero-3-Phosphocholine, Vescicular, no gene assigned. PMID 10856719. Closed in the default model.
- ATP [cytosol] + H2O [cytosol] + 1-Docosahexaenoylglycerophosphocholine [cytosol] -> ADP [cytosol] + H+ [cytosol] + Pi [cytosol] + 1-Docosahexaenoylglycerophosphocholine [extracellular]. Transport of 1-Docosahexaenoylglycerophosphocholine (EC 3.6.3.44, 3.6.3.1), encoded by ABCB4 or ATP8B1 or ATP8B2 or ABCA1 or ATP10A. PMID 9070263, 11355874, 25947375. Closed in the default model.
- 1-Docosahexaenoylglycerophosphocholine [extracellular] -> 1-Docosahexaenoylglycerophosphocholine [cytosol]. Transport of 1-Docosahexaenoylglycerophosphocholine, Vescicular, no gene assigned. PMID 10856719. Closed in the default model.
- ATP [cytosol] + H2O [cytosol] + 1-Eicosadienoylglycerophosphocholine (Delta 11,14) [cytosol] -> ADP [cytosol] + H+ [cytosol] + Pi [cytosol] + 1-Eicosadienoylglycerophosphocholine (Delta 11,14) [extracellular]. Transport of 1-Eicosadienoylglycerophosphocholine (Delta 11, 14) (EC 3.6.3.44, 3.6.3.1), encoded by ABCB4 or ATP8B1 or ATP8B2 or ABCA1 or ATP10A. PMID 9070263, 11355874, 25947375. Closed in the default model.
- 1-Eicosadienoylglycerophosphocholine (Delta 11,14) [extracellular] -> 1-Eicosadienoylglycerophosphocholine (Delta 11,14) [cytosol]. Transport of 1-Eicosadienoylglycerophosphocholine (Delta 11, 14), Vescicular, no gene assigned. PMID 10856719. Closed in the default model.
- ATP [cytosol] + H2O [cytosol] + 1-Eicosatrienoylglycerophosphocholine (Delta 11, 14, 17) [cytosol] -> ADP [cytosol] + H+ [cytosol] + Pi [cytosol] + 1-Eicosatrienoylglycerophosphocholine (Delta 11, 14, 17) [extracellular]. Transport of 1-Eicosatrienoylglycerophosphocholine (Delta 11, 14, 17) (EC 3.6.3.44, 3.6.3.1), encoded by ABCB4 or ATP8B1 or ATP8B2 or ABCA1 or ATP10A. PMID 9070263, 11355874, 25947375. Closed in the default model.
- 1-Eicosatrienoylglycerophosphocholine (Delta 11, 14, 17) [extracellular] -> 1-Eicosatrienoylglycerophosphocholine (Delta 11, 14, 17) [cytosol]. Transport of 1-Eicosatrienoylglycerophosphocholine (Delta 11, 14, 17), Vescicular, no gene assigned. PMID 10856719. Closed in the default model.
- ATP [cytosol] + H2O [cytosol] + 1-Heptadecanoylglycerophosphocholine [cytosol] -> ADP [cytosol] + H+ [cytosol] + Pi [cytosol] + 1-Heptadecanoylglycerophosphocholine [extracellular]. Transport of 1-Heptadecanoylglycerophosphocholine (EC 3.6.3.44, 3.6.3.1), encoded by ABCB4 or ATP8B1 or ATP8B2 or ABCA1 or ATP10A. PMID 9070263, 11355874, 25947375. Closed in the default model.
- 1-Heptadecanoylglycerophosphocholine [extracellular] -> 1-Heptadecanoylglycerophosphocholine [cytosol]. Transport of 1-Heptadecanoylglycerophosphocholine, Vescicular, no gene assigned. PMID 10856719. Closed in the default model.
- ATP [cytosol] + H2O [cytosol] + 1-Linoleoylglycerophosphocholine (Delta 9,12) [cytosol] -> ADP [cytosol] + H+ [cytosol] + Pi [cytosol] + 1-Linoleoylglycerophosphocholine (Delta 9,12) [extracellular]. Transport of 1-Linoleoylglycerophosphocholine (Delta 9, 12) (EC 3.6.3.44, 3.6.3.1), encoded by ABCB4 or ATP8B1 or ATP8B2 or ABCA1 or ATP10A. PMID 9070263, 11355874, 25947375. Closed in the default model.
- 1-Linoleoylglycerophosphocholine (Delta 9,12) [extracellular] -> 1-Linoleoylglycerophosphocholine (Delta 9,12) [cytosol]. Transport of 1-Linoleoylglycerophosphocholine (Delta 9, 12), Vescicular (EC 3.6.3.44, 3.6.3.1), no gene assigned. PMID 10856719. Closed in the default model.
- ATP [cytosol] + H2O [cytosol] + 1-Myristoylglycerophosphocholine [cytosol] -> ADP [cytosol] + H+ [cytosol] + Pi [cytosol] + 1-Myristoylglycerophosphocholine [extracellular]. Transport of 1-Myristoylglycerophosphocholine (EC 3.6.3.44, 3.6.3.1), encoded by ABCB4 or ATP8B1 or ATP8B2 or ABCA1 or ATP10A. PMID 9070263, 11355874, 25947375. Closed in the default model.
- 1-Myristoylglycerophosphocholine [extracellular] -> 1-Myristoylglycerophosphocholine [cytosol]. Transport of 1-Myristoylglycerophosphocholine, Vescicular, no gene assigned. PMID 10856719. Closed in the default model.
- ATP [cytosol] + H2O [cytosol] + 1-Pentadecanoylglycerophosphocholine, Sn1-Lpc (15:0) [cytosol] -> ADP [cytosol] + H+ [cytosol] + Pi [cytosol] + 1-Pentadecanoylglycerophosphocholine, Sn1-Lpc (15:0) [extracellular]. Transport of 1-Pentadecanoylglycerophosphocholine, Sn1-Lpc (15:0) (EC 3.6.3.44, 3.6.3.1), encoded by ABCB4 or ATP8B1 or ATP8B2 or ABCA1 or ATP10A. PMID 9070263, 11355874, 25947375. Closed in the default model.
- 1-Pentadecanoylglycerophosphocholine, Sn1-Lpc (15:0) [extracellular] -> 1-Pentadecanoylglycerophosphocholine, Sn1-Lpc (15:0) [cytosol]. Transport of 1-Pentadecanoylglycerophosphocholine, Sn1-Lpc (15:0), Vescicular, no gene assigned. PMID 10856719. Closed in the default model.
- ATP [cytosol] + H2O [cytosol] + 1-Octadeca-Trienoylglycerophosphocholine, Sn1-Lpc (18:3, Delta 9, 12, 15) [cytosol] -> ADP [cytosol] + H+ [cytosol] + Pi [cytosol] + 1-Octadeca-Trienoylglycerophosphocholine, Sn1-Lpc (18:3, Delta 9, 12, 15) [extracellular]. Transport of 1-Octadeca-Trienoylglycerophosphocholine, Sn1-Lpc (18:3, Delta 9, 12, 15) (EC 3.6.3.44, 3.6.3.1), encoded by ABCB4 or ATP8B1 or ATP8B2 or ABCA1 or ATP10A. PMID 9070263, 11355874, 25947375. Closed in the default model.
- 1-Octadeca-Trienoylglycerophosphocholine, Sn1-Lpc (18:3, Delta 9, 12, 15) [extracellular] -> 1-Octadeca-Trienoylglycerophosphocholine, Sn1-Lpc (18:3, Delta 9, 12, 15) [cytosol]. Transport of 1-Octadeca-Trienoylglycerophosphocholine, Sn1-Lpc (18:3, Delta 9, 12, 15), Vescicular, no gene assigned. PMID 10856719. Closed in the default model.
- ATP [cytosol] + H2O [cytosol] + 1-Octadeca-Trienoylglycerophosphocholine, Sn1-Lpc (18:3, Delta 6, 9, 12) [cytosol] -> ADP [cytosol] + H+ [cytosol] + Pi [cytosol] + 1-Octadeca-Trienoylglycerophosphocholine, Sn1-Lpc (18:3, Delta 6, 9, 12) [extracellular]. Transport of 1-Octadeca-Trienoylglycerophosphocholine, Sn1-Lpc (18:3, Delta 6, 9, 12) (EC 3.6.3.44, 3.6.3.1), encoded by ABCB4 or ATP8B1 or ATP8B2 or ABCA1 or ATP10A. PMID 9070263, 11355874, 25947375. Closed in the default model.
- 1-Octadeca-Trienoylglycerophosphocholine, Sn1-Lpc (18:3, Delta 6, 9, 12) [extracellular] -> 1-Octadeca-Trienoylglycerophosphocholine, Sn1-Lpc (18:3, Delta 6, 9, 12) [cytosol]. Transport of 1-Octadeca-Trienoylglycerophosphocholine, Sn1-Lpc (18:3, Delta 6, 9, 12), Vescicular, no gene assigned. PMID 10856719. Closed in the default model.
- ATP [cytosol] + H2O [cytosol] + 1-Nonadecanoylglycerophosphocholine, Sn1-Lpc (19:0) [cytosol] -> ADP [cytosol] + H+ [cytosol] + Pi [cytosol] + 1-Nonadecanoylglycerophosphocholine, Sn1-Lpc (19:0) [extracellular]. Transport of 1-NoNADecanoylglycerophosphocholine, Sn1-Lpc (19:0) (EC 3.6.3.44, 3.6.3.1), encoded by ABCB4 or ATP8B1 or ATP8B2 or ABCA1 or ATP10A. PMID 9070263, 11355874, 25947375. Closed in the default model.
- 1-Nonadecanoylglycerophosphocholine, Sn1-Lpc (19:0) [extracellular] -> 1-Nonadecanoylglycerophosphocholine, Sn1-Lpc (19:0) [cytosol]. Transport of 1-NoNADecanoylglycerophosphocholine, Sn1-Lpc (19:0), Vescicular (EC 3.6.3.44, 3.6.3.1), no gene assigned. PMID 10856719. Closed in the default model.
- ATP [cytosol] + H2O [cytosol] + 1-Eicosenoylglycerophosphocholine (Delta 11) ,Sn1-Lpc (20:1) [cytosol] -> ADP [cytosol] + H+ [cytosol] + Pi [cytosol] + 1-Eicosenoylglycerophosphocholine (Delta 11) ,Sn1-Lpc (20:1) [extracellular]. Transport of 1-Eicosenoylglycerophosphocholine (Delta 11) , Sn1-Lpc (20:1) (EC 3.6.3.44, 3.6.3.1), encoded by ABCB4 or ATP8B1 or ATP8B2 or ABCA1 or ATP10A. PMID 9070263, 11355874, 25947375. Closed in the default model.
- 1-Eicosenoylglycerophosphocholine (Delta 11) ,Sn1-Lpc (20:1) [extracellular] -> 1-Eicosenoylglycerophosphocholine (Delta 11) ,Sn1-Lpc (20:1) [cytosol]. Transport of 1-Eicosenoylglycerophosphocholine (Delta 11) , Sn1-Lpc (20:1), Vescicular (EC 3.6.3.44, 3.6.3.1), no gene assigned. PMID 10856719. Closed in the default model.
- ATP [cytosol] + H2O [cytosol] + 1-Dihomo-Linolenoylglycerophosphocholine (20:3, Delta 8, 11, 14), Lysopc A C20:3 [cytosol] -> ADP [cytosol] + H+ [cytosol] + Pi [cytosol] + 1-Dihomo-Linolenoylglycerophosphocholine (20:3, Delta 8, 11, 14), Lysopc A C20:3 [extracellular]. Transport of 1-Dihomo-Linolenoylglycerophosphocholine (20:3, Delta 8, 11, 14), Lysopc A C20:3 (EC 3.6.3.44, 3.6.3.1), encoded by ABCB4 or ATP8B1 or ATP8B2 or ABCA1 or ATP10A. PMID 9070263, 11355874, 25947375. Closed in the default model.
- 1-Dihomo-Linolenoylglycerophosphocholine (20:3, Delta 8, 11, 14), Lysopc A C20:3 [extracellular] -> 1-Dihomo-Linolenoylglycerophosphocholine (20:3, Delta 8, 11, 14), Lysopc A C20:3 [cytosol]. Transport of 1-Dihomo-Linolenoylglycerophosphocholine (20:3, Delta 8, 11, 14), Lysopc A C20:3, Vescicular (EC 3.6.3.44, 3.6.3.1), no gene assigned. PMID 10856719. Closed in the default model.
- ATP [cytosol] + H2O [cytosol] + 1-Eicosatetraenoylglycerophosphocholine (Delta 8, 11, 14, 17), Sn1-Lpc (20:4) [cytosol] -> ADP [cytosol] + H+ [cytosol] + Pi [cytosol] + 1-Eicosatetraenoylglycerophosphocholine (Delta 8, 11, 14, 17), Sn1-Lpc (20:4) [extracellular]. Transport of 1-Eicosatetraenoylglycerophosphocholine (Delta 8, 11, 14, 17), Sn1-Lpc (20:4) (EC 3.6.3.44, 3.6.3.1), encoded by ABCB4 or ATP8B1 or ATP8B2 or ABCA1 or ATP10A. PMID 9070263, 11355874, 25947375. Closed in the default model.
- 1-Eicosatetraenoylglycerophosphocholine (Delta 8, 11, 14, 17), Sn1-Lpc (20:4) [extracellular] -> 1-Eicosatetraenoylglycerophosphocholine (Delta 8, 11, 14, 17), Sn1-Lpc (20:4) [cytosol]. Transport of 1-Eicosatetraenoylglycerophosphocholine (Delta 8, 11, 14, 17), Sn1-Lpc (20:4), Vescicular (EC 3.6.3.44, 3.6.3.1), no gene assigned. PMID 10856719. Closed in the default model.
- ATP [cytosol] + H2O [cytosol] + 1-Eicosapentenoylglycerophosphocholine (Delta 5, 8, 11, 14, 17), Sn1-Lpc (20:5) [cytosol] -> ADP [cytosol] + H+ [cytosol] + Pi [cytosol] + 1-Eicosapentenoylglycerophosphocholine (Delta 5, 8, 11, 14, 17), Sn1-Lpc (20:5) [extracellular]. Transport of 1-Eicosapentenoylglycerophosphocholine (Delta 5, 8, 11, 14, 17), Sn1-Lpc (20:5) (EC 3.6.3.44, 3.6.3.1), encoded by ABCB4 or ATP8B1 or ATP8B2 or ABCA1 or ATP10A. PMID 9070263, 11355874, 25947375. Closed in the default model.
- 1-Eicosapentenoylglycerophosphocholine (Delta 5, 8, 11, 14, 17), Sn1-Lpc (20:5) [extracellular] -> 1-Eicosapentenoylglycerophosphocholine (Delta 5, 8, 11, 14, 17), Sn1-Lpc (20:5) [cytosol]. Transport of 1-Eicosapentenoylglycerophosphocholine (Delta 5, 8, 11, 14, 17), Sn1-Lpc (20:5), Vescicular (EC 3.6.3.44, 3.6.3.1), no gene assigned. PMID 10856719. Closed in the default model.
- ATP [cytosol] + H2O [cytosol] + 1-Docosatetraenoylglycerophosphocholine (Delta 7, 10, 13, 16), Sn1-Lpc (22:4) [cytosol] -> ADP [cytosol] + H+ [cytosol] + Pi [cytosol] + 1-Docosatetraenoylglycerophosphocholine (Delta 7, 10, 13, 16), Sn1-Lpc (22:4) [extracellular]. Transport of 1-Docosatetraenoylglycerophosphocholine (Delta 7, 10, 13, 16), Sn1-Lpc (22:4) (EC 3.6.3.44, 3.6.3.1), encoded by ABCB4 or ATP8B1 or ATP8B2 or ABCA1 or ATP10A. PMID 9070263, 11355874, 25947375. Closed in the default model.
- 1-Docosatetraenoylglycerophosphocholine (Delta 7, 10, 13, 16), Sn1-Lpc (22:4) [extracellular] -> 1-Docosatetraenoylglycerophosphocholine (Delta 7, 10, 13, 16), Sn1-Lpc (22:4) [cytosol]. Transport of 1-Docosatetraenoylglycerophosphocholine (Delta 7, 10, 13, 16), Sn1-Lpc (22:4), Vescicular (EC 3.6.3.44, 3.6.3.1), no gene assigned. PMID 10856719. Closed in the default model.
- ATP [cytosol] + H2O [cytosol] + 1-Docosapentenoylglycerophosphocholine (Delta 7, 10, 13, 16, 19), Sn1-Lpc (22:5)-W3 [cytosol] -> ADP [cytosol] + H+ [cytosol] + Pi [cytosol] + 1-Docosapentenoylglycerophosphocholine (Delta 7, 10, 13, 16, 19), Sn1-Lpc (22:5)-W3 [extracellular]. Transport of 1-Docosapentenoylglycerophosphocholine (Delta 7, 10, 13, 16, 19), Sn1-Lpc (22:5)-W3 (EC 3.6.3.44, 3.6.3.1), encoded by ABCB4 or ATP8B1 or ATP8B2 or ABCA1 or ATP10A. PMID 9070263, 11355874, 25947375. Closed in the default model.
- 1-Docosapentenoylglycerophosphocholine (Delta 7, 10, 13, 16, 19), Sn1-Lpc (22:5)-W3 [extracellular] -> 1-Docosapentenoylglycerophosphocholine (Delta 7, 10, 13, 16, 19), Sn1-Lpc (22:5)-W3 [cytosol]. Transport of 1-Docosapentenoylglycerophosphocholine (Delta 7, 10, 13, 16, 19), Sn1-Lpc (22:5)-W3, Vescicular (EC 3.6.3.44, 3.6.3.1), no gene assigned. PMID 10856719. Closed in the default model.
- ATP [cytosol] + H2O [cytosol] + 1-Docosapentenoylglycerophosphocholine (Delta 4, 7, 10, 13, 16), Sn1-Lpc (22:5)-W6 [cytosol] -> ADP [cytosol] + H+ [cytosol] + Pi [cytosol] + 1-Docosapentenoylglycerophosphocholine (Delta 4, 7, 10, 13, 16), Sn1-Lpc (22:5)-W6 [extracellular]. Transport of 1-Docosapentenoylglycerophosphocholine (Delta 4, 7, 10, 13, 16), Sn1-Lpc (22:5)-W6 (EC 3.6.3.44, 3.6.3.1), encoded by ABCB4 or ATP8B1 or ATP8B2 or ABCA1 or ATP10A. PMID 9070263, 11355874, 25947375. Closed in the default model.
- 1-Docosapentenoylglycerophosphocholine (Delta 4, 7, 10, 13, 16), Sn1-Lpc (22:5)-W6 [extracellular] -> 1-Docosapentenoylglycerophosphocholine (Delta 4, 7, 10, 13, 16), Sn1-Lpc (22:5)-W6 [cytosol]. Transport of 1-Docosapentenoylglycerophosphocholine (Delta 4, 7, 10, 13, 16), Sn1-Lpc (22:5)-W6, Vescicular (EC 3.6.3.44, 3.6.3.1), no gene assigned. PMID 10856719. Closed in the default model.
- ATP [cytosol] + H2O [cytosol] + 1-Lignocericylglycerophosphocholine (24:0), Lysopc A C24 [cytosol] -> ADP [cytosol] + H+ [cytosol] + Pi [cytosol] + 1-Lignocericylglycerophosphocholine (24:0), Lysopc A C24 [extracellular]. Transport of 1-Lignocericylglycerophosphocholine (24:0), Lysopc A C24 (EC 3.6.3.44, 3.6.3.1), encoded by ABCB4 or ATP8B1 or ATP8B2 or ABCA1 or ATP10A. PMID 9070263, 11355874, 25947375. Closed in the default model.
- 1-Lignocericylglycerophosphocholine (24:0), Lysopc A C24 [extracellular] -> 1-Lignocericylglycerophosphocholine (24:0), Lysopc A C24 [cytosol]. Transport of 1-Lignocericylglycerophosphocholine (24:0), Lysopc A C24, Vescicular (EC 3.6.3.44, 3.6.3.1), no gene assigned. PMID 10856719. Closed in the default model.
- ATP [cytosol] + H2O [cytosol] + 1-Oleoylglycerophosphocholine (Delta 9) [cytosol] -> ADP [cytosol] + H+ [cytosol] + Pi [cytosol] + 1-Oleoylglycerophosphocholine (Delta 9) [extracellular]. Transport of 1-Oleoylglycerophosphocholine (Delta 9) (EC 3.6.3.44, 3.6.3.1), encoded by ABCB4 or ATP8B1 or ATP8B2 or ABCA1 or ATP10A. PMID 9070263, 11355874, 25947375. Closed in the default model.
- 1-Oleoylglycerophosphocholine (Delta 9) [extracellular] -> 1-Oleoylglycerophosphocholine (Delta 9) [cytosol]. Transport of 1-Oleoylglycerophosphocholine (Delta 9), Vescicular (EC 3.6.3.44, 3.6.3.1), no gene assigned. PMID 10856719. Closed in the default model.
- ATP [cytosol] + H2O [cytosol] + 1-Palmitoleoylglycerophosphocholine (Delta 9) [cytosol] -> ADP [cytosol] + H+ [cytosol] + Pi [cytosol] + 1-Palmitoleoylglycerophosphocholine (Delta 9) [extracellular]. Transport of 1-Palmitoleoylglycerophosphocholine (Delta 9) (EC 3.6.3.44, 3.6.3.1), encoded by ABCB4 or ATP8B1 or ATP8B2 or ABCA1 or ATP10A. PMID 9070263, 11355874, 25947375. Closed in the default model.
- 1-Palmitoleoylglycerophosphocholine (Delta 9) [extracellular] -> 1-Palmitoleoylglycerophosphocholine (Delta 9) [cytosol]. Transport of 1-Palmitoleoylglycerophosphocholine (Delta 9), Vescicular (EC 3.6.3.44, 3.6.3.1), no gene assigned. PMID 10856719. Closed in the default model.
- ATP [cytosol] + H2O [cytosol] + 1-Stearoylglycerophosphocholine [cytosol] -> ADP [cytosol] + H+ [cytosol] + Pi [cytosol] + 1-Stearoylglycerophosphocholine [extracellular]. Transport of 1-Stearoylglycerophosphocholine (EC 3.6.3.44, 3.6.3.1), encoded by ABCB4 or ATP8B1 or ATP8B2 or ABCA1 or ATP10A. PMID 9070263, 11355874, 25947375. Closed in the default model.
- 1-Stearoylglycerophosphocholine [extracellular] -> 1-Stearoylglycerophosphocholine [cytosol]. Transport of 1-Stearoylglycerophosphocholine, Vescicular (EC 3.6.3.44, 3.6.3.1), no gene assigned. PMID 10856719. Closed in the default model.
- ATP [cytosol] + H2O [cytosol] + 1-Didecanoylglycerophosphoethanolamine (C12:0 Pe) [cytosol] -> ADP [cytosol] + H+ [cytosol] + Pi [cytosol] + 1-Didecanoylglycerophosphoethanolamine (C12:0 Pe) [extracellular]. Transport of 1-Didecanoylglycerophosphoethanolamine (C12:0 Pe) (EC 3.6.3.1), encoded by ATP11A or ATP11C. PMID 25947375. Closed in the default model.
- 1-Didecanoylglycerophosphoethanolamine (C12:0 Pe) [extracellular] -> 1-Didecanoylglycerophosphoethanolamine (C12:0 Pe) [cytosol]. Transport of 1-Didecanoylglycerophosphoethanolamine (C12:0 Pe), Vescicular (EC 3.6.3.44, 3.6.3.1), no gene assigned. PMID 10856719. Closed in the default model.
- ATP [cytosol] + H2O [cytosol] + 1-Tridecanoylglycerophosphoethanolamine (C13:0 Pe) [cytosol] -> ADP [cytosol] + H+ [cytosol] + Pi [cytosol] + 1-Tridecanoylglycerophosphoethanolamine (C13:0 Pe) [extracellular]. Transport of 1-Tridecanoylglycerophosphoethanolamine (C13:0 Pe) (EC 3.6.3.1), encoded by ATP11A or ATP11C. PMID 25947375. Closed in the default model.
- 1-Tridecanoylglycerophosphoethanolamine (C13:0 Pe) [extracellular] -> 1-Tridecanoylglycerophosphoethanolamine (C13:0 Pe) [cytosol]. Transport of 1-Tridecanoylglycerophosphoethanolamine (C13:0 Pe), Vescicular (EC 3.6.3.44, 3.6.3.1), no gene assigned. PMID 10856719. Closed in the default model.
- ATP [cytosol] + H2O [cytosol] + 1-Myristoylglycerophosphoethanolamine (C14:0 Pe) [cytosol] -> ADP [cytosol] + H+ [cytosol] + Pi [cytosol] + 1-Myristoylglycerophosphoethanolamine (C14:0 Pe) [extracellular]. Transport of 1-Myristoylglycerophosphoethanolamine (C14:0 Pe) (EC 3.6.3.1), encoded by ATP11A or ATP11C. PMID 25947375. Closed in the default model.
- 1-Myristoylglycerophosphoethanolamine (C14:0 Pe) [extracellular] -> 1-Myristoylglycerophosphoethanolamine (C14:0 Pe) [cytosol]. Transport of 1-Myristoylglycerophosphoethanolamine (C14:0 Pe), Vescicular (EC 3.6.3.44, 3.6.3.1), no gene assigned. PMID 10856719. Closed in the default model.
- ATP [cytosol] + H2O [cytosol] + 1-Pentadecanoylglycerophosphoethanolamine (C15:0 Pe) [cytosol] -> ADP [cytosol] + H+ [cytosol] + Pi [cytosol] + 1-Pentadecanoylglycerophosphoethanolamine (C15:0 Pe) [extracellular]. Transport of 1-Pentadecanoylglycerophosphoethanolamine (C15:0 Pe) (EC 3.6.3.1), encoded by ATP11A or ATP11C. PMID 25947375. Closed in the default model.
- 1-Pentadecanoylglycerophosphoethanolamine (C15:0 Pe) [extracellular] -> 1-Pentadecanoylglycerophosphoethanolamine (C15:0 Pe) [cytosol]. Transport of 1-Pentadecanoylglycerophosphoethanolamine (C15:0 Pe), Vescicular (EC 3.6.3.44, 3.6.3.1), no gene assigned. PMID 10856719. Closed in the default model.
- ATP [cytosol] + H2O [cytosol] + 1-Hexadecenoylglycerophosphoethanolamine (C16:1 Pe, Delta 9) [cytosol] -> ADP [cytosol] + H+ [cytosol] + Pi [cytosol] + 1-Hexadecenoylglycerophosphoethanolamine (C16:1 Pe, Delta 9) [extracellular]. Transport of 1-Hexadecenoylglycerophosphoethanolamine (C16:1 Pe, Delta 9) (EC 3.6.3.1), encoded by ATP11A or ATP11C. PMID 25947375. Closed in the default model.
- 1-Hexadecenoylglycerophosphoethanolamine (C16:1 Pe, Delta 9) [extracellular] -> 1-Hexadecenoylglycerophosphoethanolamine (C16:1 Pe, Delta 9) [cytosol]. Transport of 1-Hexadecenoylglycerophosphoethanolamine (C16:1 Pe, Delta 9), Vescicular (EC 3.6.3.44, 3.6.3.1), no gene assigned. PMID 10856719. Closed in the default model.
- ATP [cytosol] + H2O [cytosol] + 1-Heptadecanoylglycerophosphoethanolamine (C17:0 Pe) [cytosol] -> ADP [cytosol] + H+ [cytosol] + Pi [cytosol] + 1-Heptadecanoylglycerophosphoethanolamine (C17:0 Pe) [extracellular]. Transport of 1-Heptadecanoylglycerophosphoethanolamine (C17:0 Pe) (EC 3.6.3.1), encoded by ATP11A or ATP11C. PMID 25947375. Closed in the default model.
- 1-Heptadecanoylglycerophosphoethanolamine (C17:0 Pe) [extracellular] -> 1-Heptadecanoylglycerophosphoethanolamine (C17:0 Pe) [cytosol]. Transport of 1-Heptadecanoylglycerophosphoethanolamine (C17:0 Pe), Vescicular (EC 3.6.3.44, 3.6.3.1), no gene assigned. PMID 10856719. Closed in the default model.
- ATP [cytosol] + H2O [cytosol] + 1-Eicosatrienoylglycerophosphoethanolamine (Delta 11, 14, 17), Lpe (20:3) [cytosol] -> ADP [cytosol] + H+ [cytosol] + Pi [cytosol] + 1-Eicosatrienoylglycerophosphoethanolamine (Delta 11, 14, 17), Lpe (20:3) [extracellular]. 1-Eicosatrienoylglycerophosphoethanolamine (Delta 11, 14, 17), Lpe (20:3) (EC 3.6.3.1), encoded by ATP11A or ATP11C. PMID 25947375. Closed in the default model.
- 1-Eicosatrienoylglycerophosphoethanolamine (Delta 11, 14, 17), Lpe (20:3) [extracellular] -> 1-Eicosatrienoylglycerophosphoethanolamine (Delta 11, 14, 17), Lpe (20:3) [cytosol]. 1-Eicosatrienoylglycerophosphoethanolamine (Delta 11, 14, 17), Lpe (20:3), Vescicular (EC 3.6.3.44, 3.6.3.1), no gene assigned. PMID 10856719. Closed in the default model.
- ATP [cytosol] + H2O [cytosol] + 1-Docosahexenoylglyceroethanolamine (Delta 4, 7, 10, 13, 16, 19), Lpe (22:6) [cytosol] -> ADP [cytosol] + H+ [cytosol] + Pi [cytosol] + 1-Docosahexenoylglyceroethanolamine (Delta 4, 7, 10, 13, 16, 19), Lpe (22:6) [extracellular]. Transport of 1-Docosahexenoylglyceroethanolamine (Delta 4, 7, 10, 13, 16, 19), Lpe (22:6) (EC 3.6.3.1), encoded by ATP11A or ATP11C. PMID 25947375. Closed in the default model.
- 1-Docosahexenoylglyceroethanolamine (Delta 4, 7, 10, 13, 16, 19), Lpe (22:6) [extracellular] -> 1-Docosahexenoylglyceroethanolamine (Delta 4, 7, 10, 13, 16, 19), Lpe (22:6) [cytosol]. Transport of 1-Docosahexenoylglyceroethanolamine (Delta 4, 7, 10, 13, 16, 19), Lpe (22:6), Vescicular (EC 3.6.3.44, 3.6.3.1), no gene assigned. PMID 10856719. Closed in the default model.
- ATP [cytosol] + H2O [cytosol] + 2-Linoleoylglycerophosphoethanolamine [cytosol] -> ADP [cytosol] + H+ [cytosol] + Pi [cytosol] + 2-Linoleoylglycerophosphoethanolamine [extracellular]. Transport of 2-Linoleoylglycerophosphoethanolamine (EC 3.6.3.1), encoded by ATP11A or ATP11C. PMID 25947375. Closed in the default model.
- 2-Linoleoylglycerophosphoethanolamine [extracellular] -> 2-Linoleoylglycerophosphoethanolamine [cytosol]. Transport of 2-Linoleoylglycerophosphoethanolamine, Vescicular (EC 3.6.3.44, 3.6.3.1), no gene assigned. PMID 10856719. Closed in the default model.
- ATP [cytosol] + H2O [cytosol] + 1-Arachidonoyl-Sn-Glycero-3-Phosphoethanolamine [cytosol] -> ADP [cytosol] + H+ [cytosol] + Pi [cytosol] + 1-Arachidonoyl-Sn-Glycero-3-Phosphoethanolamine [extracellular]. Transport of 1-Arachidonoyl-Sn-Glycero-3-Phosphoethanolamine (EC 3.6.3.1), encoded by ATP11A or ATP11C. PMID 25947375. Closed in the default model.
- 1-Arachidonoyl-Sn-Glycero-3-Phosphoethanolamine [extracellular] -> 1-Arachidonoyl-Sn-Glycero-3-Phosphoethanolamine [cytosol]. Transport of 1-Arachidonoyl-Sn-Glycero-3-Phosphoethanolamine, Vescicular (EC 3.6.3.44, 3.6.3.1), no gene assigned. PMID 10856719. Closed in the default model.
- ATP [cytosol] + H2O [cytosol] + 1-Dihomo-Linolenoylglycerophosphoethanolamine (20:3, Delta 8, 11, 14) [cytosol] -> ADP [cytosol] + H+ [cytosol] + Pi [cytosol] + 1-Dihomo-Linolenoylglycerophosphoethanolamine (20:3, Delta 8, 11, 14) [extracellular]. Transport of 1-Dihomo-Linolenoylglycerophosphoethanolamine (20:3, Delta 8, 11, 14) (EC 3.6.3.1), encoded by ATP11A or ATP11C. PMID 25947375. Closed in the default model.
- 1-Dihomo-Linolenoylglycerophosphoethanolamine (20:3, Delta 8, 11, 14) [extracellular] -> 1-Dihomo-Linolenoylglycerophosphoethanolamine (20:3, Delta 8, 11, 14) [cytosol]. Transport of 1-Dihomo-Linolenoylglycerophosphoethanolamine (20:3, Delta 8, 11, 14), Vescicular (EC 3.6.3.44, 3.6.3.1), no gene assigned. PMID 10856719. Closed in the default model.
- ATP [cytosol] + H2O [cytosol] + 1-Linoleoylglycerophosphoethanolamine (Delta 9,12) [cytosol] -> ADP [cytosol] + H+ [cytosol] + Pi [cytosol] + 1-Linoleoylglycerophosphoethanolamine (Delta 9,12) [extracellular]. Transport of 1-Linoleoylglycerophosphoethanolamine (Delta 9, 12) (EC 3.6.3.1), encoded by ATP11A or ATP11C. PMID 25947375. Closed in the default model.
- 1-Linoleoylglycerophosphoethanolamine (Delta 9,12) [extracellular] -> 1-Linoleoylglycerophosphoethanolamine (Delta 9,12) [cytosol]. Transport of 1-Linoleoylglycerophosphoethanolamine (Delta 9, 12), Vescicular (EC 3.6.3.44, 3.6.3.1), no gene assigned. PMID 10856719. Closed in the default model.
- ATP [cytosol] + H2O [cytosol] + 1-Palmitoylglycerophosphoethanolamine [cytosol] -> ADP [cytosol] + H+ [cytosol] + Pi [cytosol] + 1-Palmitoylglycerophosphoethanolamine [extracellular]. Transport of 1-Palmitoylglycerophosphoethanolamine (EC 3.6.3.1), encoded by ATP11A or ATP11C. PMID 25947375. Closed in the default model.
- 1-Palmitoylglycerophosphoethanolamine [extracellular] -> 1-Palmitoylglycerophosphoethanolamine [cytosol]. Transport of 1-Palmitoylglycerophosphoethanolamine, Vescicular (EC 3.6.3.1), no gene assigned. PMID 10856719. Closed in the default model.
- ATP [cytosol] + H2O [cytosol] + 1-Oleoylglycerophosphoethanolamine (Delta 9) [cytosol] -> ADP [cytosol] + H+ [cytosol] + Pi [cytosol] + 1-Oleoylglycerophosphoethanolamine (Delta 9) [extracellular]. Transport of 1-Oleoylglycerophosphoethanolamine (Delta 9) (EC 3.6.3.1), encoded by ATP11A or ATP11C. PMID 25947375. Closed in the default model.
- 1-Oleoylglycerophosphoethanolamine (Delta 9) [extracellular] -> 1-Oleoylglycerophosphoethanolamine (Delta 9) [cytosol]. Transport of 1-Oleoylglycerophosphoethanolamine (Delta 9), Vescicular (EC 3.6.3.1), no gene assigned. PMID 10856719. Closed in the default model.
- ATP [cytosol] + H2O [cytosol] + 1-Palmitoylglycerophosphocholine [cytosol] -> ADP [cytosol] + H+ [cytosol] + Pi [cytosol] + 1-Palmitoylglycerophosphocholine [extracellular]. Transport of 1-Palmitoylglycerophosphocholine (EC 3.6.3.44, 3.6.3.1), encoded by ABCB4 or ATP8B1 or ATP8B2 or ABCA1 or ATP10A. PMID 9070263, 11355874, 25947375. Closed in the default model.

Subsystem: Transport reactions